A KEGG organism pathway
Organism: Eleginops maclovinus (Patagonian blennie) (Eukaryotes > Animals > Fishes > other Teleostei)
Derived from the reference map by orthology, which does not show that the pathway is active here.

Reaction sequence 1:
(1) ADP => dADP. dADP + Thioredoxin disulfide + H2O <=> Thioredoxin + ADP (R02017, EC 1.17.4.1). Catalysed by ribonucleoside-diphosphate reductase subunit M1: 134872609, 134880006; ribonucleoside-diphosphate reductase subunit M2: rrm2b (134875207), 134876998, 134877021.
(2) dADP <=> dATP. ATP + dADP <=> ADP + dATP (R01137, EC 2.7.4.6). Catalysed by nucleoside-diphosphate kinase: nme7 (134869294), 134871161, nme6 (134876649), nme4 (134877751), 134877876, nme3 (134877939); adenylate/nucleoside-diphosphate kinase: ak9 (134876755).
(3) New starting compound: GDP => dGDP. dGDP + Thioredoxin disulfide + H2O <=> GDP + Thioredoxin (R02019, EC 1.17.4.1). Catalysed by ribonucleoside-diphosphate reductase subunit M1: 134872609, 134880006; ribonucleoside-diphosphate reductase subunit M2: rrm2b, 134876998, 134877021.
(4) dGDP <=> dGTP. ATP + dGDP <=> ADP + dGTP (R01857, EC 2.7.4.6). Catalysed by nucleoside-diphosphate kinase: nme7, 134871161, nme6, nme4, 134877876, nme3; adenylate/nucleoside-diphosphate kinase: ak9.
(5) New starting compound: CDP => dCDP. dCDP + Thioredoxin disulfide + H2O <=> Thioredoxin + CDP (R02024, EC 1.17.4.1). Catalysed by ribonucleoside-diphosphate reductase subunit M1: 134872609, 134880006; ribonucleoside-diphosphate reductase subunit M2: rrm2b, 134876998, 134877021.
(6) dCDP <=> dCTP. ATP + dCDP <=> ADP + dCTP (R02326, EC 2.7.4.6). Catalysed by nucleoside-diphosphate kinase: nme7, 134871161, nme6, nme4, 134877876, nme3; adenylate/nucleoside-diphosphate kinase: ak9.
(7) New starting compound: UDP <=> dUDP. dUDP + Thioredoxin disulfide + H2O <=> Thioredoxin + UDP (R02018, EC 1.17.4.1). Catalysed by ribonucleoside-diphosphate reductase subunit M1: 134872609, 134880006; ribonucleoside-diphosphate reductase subunit M2: rrm2b, 134876998, 134877021.
(8) dUDP <=> dUTP. ATP + dUDP <=> ADP + dUTP (R02331, EC 2.7.4.6). Catalysed by nucleoside-diphosphate kinase: nme7, 134871161, nme6, nme4, 134877876, nme3; adenylate/nucleoside-diphosphate kinase: ak9.

Reaction sequence 2:
(1) AMP => IMP. AMP + H2O <=> IMP + Ammonia (R00181, EC 3.5.4.6). Catalysed by AMP deaminase: ampd3a (134862862), ampd1 (134872266), ampd2b (134872325), ampd3b (134874252), 134882396.
(2) IMP => Inosine. IMP + H2O <=> Inosine + Orthophosphate (R01126, EC 3.1.3.5). Catalysed by 5'-nucleotidase: nt5c2a (134858542), nt5c2b (134864152), 134868776, 134871264, nt5c1aa (134875423), 134877291, 134877542, 134881742; 5'-nucleotidase: 134876715, 134881637.
(3) From the substrate of step 1: AMP => Adenosine. AMP + H2O <=> Adenosine + Orthophosphate (R00183, EC 3.1.3.5). Catalysed by 5'-nucleotidase: nt5c2a, nt5c2b, 134868776, 134871264, nt5c1aa, 134877291, 134877542, 134881742; 5'-nucleotidase: 134876715, 134881637.
(4) Adenosine => Inosine. Adenosine + H2O <=> Inosine + Ammonia (R01560, EC 3.5.4.4). Catalysed by adenosine deaminase: ada (134866968); purine-nucleoside/S-methyl-5'-thioadenosine phosphorylase / adenosine deaminase: lacc1 (134867003); adenosine deaminase CECR1: 134858112, ada2b (134879185), 134883552.
(5) Inosine <=> Hypoxanthine. Inosine + Orthophosphate <=> Hypoxanthine + alpha-D-Ribose 1-phosphate (R01863, EC 2.4.2.1). Catalysed by purine-nucleoside phosphorylase: pnp4b (134863352), pnp5b (134865684), pnp5a (134872646), pnp6 (134874615), pnp4a (134883224); purine-nucleoside/S-methyl-5'-thioadenosine phosphorylase / adenosine deaminase: lacc1.
(6) Hypoxanthine => Xanthine. Hypoxanthine + NAD+ + H2O <=> Xanthine + NADH + H+ (R01768, EC 1.17.1.4). Catalysed by xanthine dehydrogenase/oxidase: xdh (134861103). Alternatively: Hypoxanthine + Oxygen + H2O <=> Xanthine + Hydrogen peroxide (R01769, EC 1.17.3.2). Catalysed by xanthine dehydrogenase/oxidase: xdh.
(7) Xanthine => Urate. Xanthine + NAD+ + H2O <=> Urate + NADH + H+ (R02103, EC 1.17.1.4). Catalysed by xanthine dehydrogenase/oxidase: xdh. Alternatively: Xanthine + H2O + Oxygen <=> Urate + Hydrogen peroxide (R02107, EC 1.17.3.2). Catalysed by xanthine dehydrogenase/oxidase: xdh.

Reaction sequence 3:
(1) UDP <=> dUDP. Reaction R02018 (134872609, 134880006, rrm2b, 134876998, 134877021), as in step 7 of reaction sequence 1.
(2) dUDP <=> dUTP. Reaction R02331 (nme7, 134871161, nme6, nme4, 134877876, nme3, ak9), as in step 8 of reaction sequence 1.
(3) dUTP => dUMP. dUTP + H2O <=> dUMP + Diphosphate (R02100, EC 3.6.1.23). Catalysed by dUTP diphosphatase: dut (134863137).
(4) dUMP => dTMP. dUMP + 5,10-Methylenetetrahydrofolate <=> Dihydrofolate + dTMP (R02101, EC 2.1.1.45). Catalysed by thymidylate synthase: tyms (134883976).
(5) dTMP => dTDP. ATP + dTMP <=> ADP + dTDP (R02094, EC 2.7.4.9). Catalysed by dTMP kinase: dtymk (134869770).
(6) dTDP <=> dTTP. ATP + dTDP <=> ADP + dTTP (R02093, EC 2.7.4.6). Catalysed by nucleoside-diphosphate kinase: nme7, 134871161, nme6, nme4, 134877876, nme3; adenylate/nucleoside-diphosphate kinase: ak9.

Reaction sequence 4:
(1) IMP => N6-(1,2-Dicarboxyethyl)-AMP. GTP + IMP + L-Aspartate <=> GDP + Orthophosphate + N6-(1,2-Dicarboxyethyl)-AMP (R01135, EC 6.3.4.4). Catalysed by adenylosuccinate synthase: adss2l (134871853), adss1 (134881821).
(2) N6-(1,2-Dicarboxyethyl)-AMP => AMP. N6-(1,2-Dicarboxyethyl)-AMP <=> Fumarate + AMP (R01083, EC 4.3.2.2). Catalysed by adenylosuccinate lyase: adsl (134877647).
(3) AMP <=> ADP. ATP + AMP <=> 2 ADP (R00127, EC 2.7.4.3). Catalysed by adenylate kinase: ak5 (134866582), ak1 (134868345), ak4 (134869429), ak8 (134873115), ak2 (134875125), 134876972, ak7b (134882037); adenylate kinase: ak6 (134873297); adenylate/nucleoside-diphosphate kinase: ak9. Alternatively: Nucleoside triphosphate + AMP <=> NDP + ADP (R00333, EC 2.7.4.10). Catalysed by nucleoside-triphosphate--adenylate kinase: ak3 (134868157).
(4) ADP <=> ATP. ATP + NDP <=> ADP + Nucleoside triphosphate (R00331, EC 2.7.4.6). Catalysed by nucleoside-diphosphate kinase: nme7, 134871161, nme6, nme4, 134877876, nme3; adenylate/nucleoside-diphosphate kinase: ak9.

Reaction sequence 5:
(1) IMP => Xanthosine 5'-phosphate. IMP + NAD+ + H2O <=> Xanthosine 5'-phosphate + NADH + H+ (R01130, EC 1.1.1.205). Catalysed by IMP dehydrogenase: impdh1a (134858066), impdh2 (134871808), impdh1b (134879121).
(2) Xanthosine 5'-phosphate => GMP. ATP + Xanthosine 5'-phosphate + Ammonia <=> AMP + Diphosphate + GMP (R01230, EC 6.3.5.2). Catalysed by GMP synthase (glutamine-hydrolysing): gmps (134880267). Alternatively: ATP + Xanthosine 5'-phosphate + L-Glutamine + H2O <=> AMP + Diphosphate + GMP + L-Glutamate (R01231, EC 6.3.5.2). Catalysed by GMP synthase (glutamine-hydrolysing): gmps.
(3) GMP <=> GDP. ATP + GMP <=> ADP + GDP (R00332, EC 2.7.4.8). Catalysed by guanylate kinase: guk1a (134866120), guk1b (134869748).
(4) GDP <=> GTP. ATP + GDP <=> ADP + GTP (R00330, EC 2.7.4.6). Catalysed by nucleoside-diphosphate kinase: nme7, 134871161, nme6, nme4, 134877876, nme3; adenylate/nucleoside-diphosphate kinase: ak9.

Reaction sequence 6:
(1) UMP <=> UDP. ATP + UMP <=> ADP + UDP (R00158, EC 2.7.4.14). Catalysed by UMP-CMP kinase: cmpk1 (134865515); UMP-CMP kinase 2, mitochondrial: cmpk2 (134881302).
(2) UDP <=> UTP. ATP + UDP <=> ADP + UTP (R00156, EC 2.7.4.6). Catalysed by nucleoside-diphosphate kinase: nme7, 134871161, nme6, nme4, 134877876, nme3; adenylate/nucleoside-diphosphate kinase: ak9.
(3) UTP => CTP. ATP + UTP + Ammonia <=> ADP + Orthophosphate + CTP (R00571, EC 6.3.4.2). Catalysed by CTP synthase: 134862171, ctps1a (134875384). Alternatively: ATP + UTP + L-Glutamine + H2O <=> ADP + Orthophosphate + CTP + L-Glutamate (R00573, EC 6.3.4.2). Catalysed by CTP synthase: 134862171, ctps1a.
(4) CTP <=> CDP. ATP + CDP <=> ADP + CTP (R00570, EC 2.7.4.6). Catalysed by nucleoside-diphosphate kinase: nme7, 134871161, nme6, nme4, 134877876, nme3; adenylate/nucleoside-diphosphate kinase: ak9.

Reaction sequence 7:
(1) GMP => Guanosine. GMP + H2O <=> Guanosine + Orthophosphate (R01227, EC 3.1.3.5). Catalysed by 5'-nucleotidase: nt5c2a, nt5c2b, 134868776, 134871264, nt5c1aa, 134877291, 134877542, 134881742; 5'-nucleotidase: 134876715, 134881637.
(2) Guanosine <=> Guanine. Guanosine + Orthophosphate <=> Guanine + alpha-D-Ribose 1-phosphate (R02147, EC 2.4.2.1). Catalysed by purine-nucleoside phosphorylase: pnp4b, pnp5b, pnp5a, pnp6, pnp4a; purine-nucleoside/S-methyl-5'-thioadenosine phosphorylase / adenosine deaminase: lacc1.
(3) Guanine => Xanthine. Guanine + H2O <=> Xanthine + Ammonia (R01676, EC 3.5.4.3). Catalysed by guanine deaminase: gda (134874256).
(4) Xanthine => Urate. Reaction R02103 (xdh), as in step 7 of reaction sequence 2. Alternatively: Reaction R02107 (xdh), as in step 7 of reaction sequence 2.

Further reactions:
  ADP => AMP. ADP + H2O <=> AMP + Orthophosphate (R00122, EC 3.6.1.5). Catalysed by apyrase: entpd3 (134862340), entpd1 (134870843).
  Adenine <=> AMP. AMP + Diphosphate <=> Adenine + 5-Phospho-alpha-D-ribose 1-diphosphate (R00190, EC 2.4.2.7). Catalysed by adenine phosphoribosyltransferase: aprt (134858333).
  Hypoxanthine => IMP. IMP + Diphosphate <=> Hypoxanthine + 5-Phospho-alpha-D-ribose 1-diphosphate (R01132, EC 2.4.2.8). Catalysed by hypoxanthine phosphoribosyltransferase: hprt1 (134860029), hprt1l (134878138).
  GDP => GMP. GDP + H2O <=> GMP + Orthophosphate (R00328, EC 3.6.1.5, 3.6.1.6). Catalysed by apyrase: entpd3, entpd1; ectonucleoside triphosphate diphosphohydrolase 5/6: entpd6 (134858715), 134877012, entpd5a (134881844); soluble calcium-activated nucleotidase 1: cant1b (134864820), cant1a (134877460); ectonucleoside triphosphate diphosphohydrolase 4: entpd4 (134873797).
  GMP => IMP. IMP + Ammonia + NADP+ <=> GMP + NADPH + H+ (R01134, EC 1.7.1.7). Catalysed by GMP reductase: gmpr2 (134872239), gmpr (134874635).
  Deoxyguanosine => dGMP. ATP + Deoxyguanosine <=> ADP + dGMP (R01967, EC 2.7.1.113). Catalysed by deoxycitidine/deoxyadenosine/deoxyguanosine kinase: dck (134868177); deoxyguanosine kinase: dguok (134873442).
  dGMP => Deoxyguanosine. dGMP + H2O <=> Deoxyguanosine + Orthophosphate (R01968, EC 3.1.3.5, 3.1.3.89). Catalysed by 5'-nucleotidase: nt5c2a, nt5c2b, 134868776, 134871264, nt5c1aa, 134877291, 134877542, 134881742; 5'-deoxynucleotidase: hddc2 (134876989); 5'-nucleotidase: 134876715, 134881637.
  Deoxyguanosine <=> Guanine. Deoxyguanosine + Orthophosphate <=> Guanine + 2-Deoxy-D-ribose 1-phosphate (R01969, EC 2.4.2.1). Catalysed by purine-nucleoside phosphorylase: pnp4b, pnp5b, pnp5a, pnp6, pnp4a.
  Guanine => GMP. GMP + Diphosphate <=> Guanine + 5-Phospho-alpha-D-ribose 1-diphosphate (R01229, EC 2.4.2.8). Catalysed by hypoxanthine phosphoribosyltransferase: hprt1, hprt1l.
  dGMP <=> dGDP. ATP + dGMP <=> ADP + dGDP (R02090, EC 2.7.4.8). Catalysed by guanylate kinase: guk1a, guk1b.
  CDP => CMP. CDP + H2O <=> CMP + Orthophosphate (R00514, EC 3.6.1.5). Catalysed by apyrase: entpd3, entpd1.
  UMP => Uridine. UMP + H2O <=> Uridine + Orthophosphate (R00963, EC 3.1.3.5). Catalysed by 5'-nucleotidase: nt5c2a, nt5c2b, 134868776, 134871264, nt5c1aa, 134877291, 134877542, 134881742; 5'-nucleotidase: 134876715, 134881637.
  Uridine => UMP. ATP + Uridine <=> ADP + UMP (R00964, EC 2.7.1.48). Catalysed by uridine kinase: uckl1b (134864443), uck2b (134866596), uck1 (134868252), uck2a (134869108), si:ch211-243j20.2 (134877043), uckl1a (134879062).
  Uridine => UMP. GTP + Uridine <=> GDP + UMP (R00968, EC 2.7.1.48). Catalysed by uridine kinase: uckl1b, uck2b, uck1, uck2a, si:ch211-243j20.2, uckl1a.
  Uridine <=> Uracil. Uridine + Orthophosphate <=> Uracil + alpha-D-Ribose 1-phosphate (R01876, EC 2.4.2.3). Catalysed by uridine phosphorylase: upp1 (134862447), upp2 (134867118).
  CMP => Cytidine. CMP + H2O <=> Cytidine + Orthophosphate (R00511, EC 3.1.3.5, 3.1.3.91). Catalysed by 5'-nucleotidase: nt5c2a, nt5c2b, 134868776, 134871264, nt5c1aa, 134877291, 134877542, 134881742; 5'-nucleotidase: 134876715, 134881637; 7-methylguanosine nucleotidase: nt5c3a (134862289), 134870708, 134878511.
  Cytidine => CMP. ATP + Cytidine <=> ADP + CMP (R00513, EC 2.7.1.48). Catalysed by uridine kinase: uckl1b, uck2b, uck1, uck2a, si:ch211-243j20.2, uckl1a.
  CMP <=> CDP. ATP + CMP <=> ADP + CDP (R00512, EC 2.7.4.14). Catalysed by UMP-CMP kinase: cmpk1; UMP-CMP kinase 2, mitochondrial: cmpk2.
  Cytidine => CMP. GTP + Cytidine <=> GDP + CMP (R00517, EC 2.7.1.48). Catalysed by uridine kinase: uckl1b, uck2b, uck1, uck2a, si:ch211-243j20.2, uckl1a.
  Cytidine => Uridine. Cytidine + H2O <=> Uridine + Ammonia (R01878, EC 3.5.4.5). Catalysed by cytidine deaminase: zgc:103586 (134875940), cdab (134883242).
  dCTP => dCMP. dCTP + H2O <=> dCMP + Diphosphate (R01668, EC 3.6.1.12). Catalysed by dCTP diphosphatase: dctpp1 (134864486).
  dCMP => dUMP. dCMP + H2O <=> dUMP + Ammonia (R01663, EC 3.5.4.12). Catalysed by dCMP deaminase: dctd (134865262).
  dUMP => dUDP. ATP + dUMP <=> ADP + dUDP (R02098, EC 2.7.4.9). Catalysed by dTMP kinase: dtymk.
  dUMP => Deoxyuridine. dUMP + H2O <=> Deoxyuridine + Orthophosphate (R02102, EC 3.1.3.5, 3.1.3.89). Catalysed by 5'-nucleotidase: nt5c2a, nt5c2b, 134868776, 134871264, nt5c1aa, 134877291, 134877542, 134881742; 5'-deoxynucleotidase: hddc2; 5'-nucleotidase: 134876715, 134881637.
  Deoxyuridine => dUMP. ATP + Deoxyuridine <=> ADP + dUMP (R02099, EC 2.7.1.21). Catalysed by thymidine kinase: tk2 (134858902), tk1 (134864218).
  dCMP => Deoxycytidine. dCMP + H2O <=> Deoxycytidine + Orthophosphate (R01664, EC 3.1.3.5, 3.1.3.89). Catalysed by 5'-nucleotidase: nt5c2a, nt5c2b, 134868776, 134871264, nt5c1aa, 134877291, 134877542, 134881742; 5'-deoxynucleotidase: hddc2; 5'-nucleotidase: 134876715, 134881637.
  Deoxycytidine => dCMP. ATP + Deoxycytidine <=> ADP + dCMP (R01666, EC 2.7.1.74). Catalysed by deoxycitidine/deoxyadenosine/deoxyguanosine kinase: dck.
  dCMP <=> dCDP. ATP + dCMP <=> ADP + dCDP (R01665, EC 2.7.4.14). Catalysed by UMP-CMP kinase: cmpk1; UMP-CMP kinase 2, mitochondrial: cmpk2.
  Deoxycytidine => Deoxyuridine. Deoxycytidine + H2O <=> Deoxyuridine + Ammonia (R02485, EC 3.5.4.5). Catalysed by cytidine deaminase: zgc:103586, cdab.
  dTMP => Thymidine. dTMP + H2O <=> Thymidine + Orthophosphate (R01569, EC 3.1.3.5, 3.1.3.89). Catalysed by 5'-nucleotidase: nt5c2a, nt5c2b, 134868776, 134871264, nt5c1aa, 134877291, 134877542, 134881742; 5'-deoxynucleotidase: hddc2; 5'-nucleotidase: 134876715, 134881637.
  Thymidine => dTMP. ATP + Thymidine <=> ADP + dTMP (R01567, EC 2.7.1.21). Catalysed by thymidine kinase: tk2, tk1.
  Thymidine <=> Thymine. Thymidine + Orthophosphate <=> Thymine + 2-Deoxy-D-ribose 1-phosphate (R01570, EC 2.4.2.4). Catalysed by thymidine phosphorylase: tymp (134879417).
  dTDP => dTMP. dTDP + H2O <=> dTMP + Orthophosphate (R02092, EC 3.6.1.5). Catalysed by apyrase: entpd3, entpd1.
  dTTP => dTDP. dTTP + H2O <=> dTDP + Orthophosphate (R02095, EC 3.6.1.5). Catalysed by apyrase: entpd3, entpd1.
  dTTP => dTMP. dTTP + H2O <=> dTMP + Diphosphate (R11323, EC 3.6.1.9, 3.6.1.-). Catalysed by ectonucleotide pyrophosphatase/phosphodiesterase family member 1/3: 134875388, enpp1 (134876744); putative bifunctional nucleoside triphosphate pyrophosphatase / methyltransferase: asmtl (134867183).
  Adenosine <=> AMP. ATP + Adenosine <=> ADP + AMP (R00185, EC 2.7.1.20). Catalysed by adenosine kinase: adka (134858496), adkb (134870433).
  Adenosine <=> Adenine. Adenosine + Orthophosphate <=> Adenine + alpha-D-Ribose 1-phosphate (R01561, EC 2.4.2.1). Catalysed by purine-nucleoside phosphorylase: pnp4b, pnp5b, pnp5a, pnp6, pnp4a; purine-nucleoside/S-methyl-5'-thioadenosine phosphorylase / adenosine deaminase: lacc1.
  Xanthine => Xanthosine 5'-phosphate. Xanthosine 5'-phosphate + Diphosphate <=> Xanthine + 5-Phospho-alpha-D-ribose 1-diphosphate (R02142, EC 2.4.2.8). Catalysed by hypoxanthine phosphoribosyltransferase: hprt1, hprt1l.
  Xanthosine 5'-phosphate => Xanthosine. Xanthosine 5'-phosphate + H2O <=> Xanthosine + Orthophosphate (R02719, EC 3.1.3.5). Catalysed by 5'-nucleotidase: nt5c2a, nt5c2b, 134868776, 134871264, nt5c1aa, 134877291, 134877542, 134881742; 5'-nucleotidase: 134876715, 134881637.
  Xanthosine <=> Xanthine. Xanthosine + Orthophosphate <=> Xanthine + alpha-D-Ribose 1-phosphate (R02297, EC 2.4.2.1). Catalysed by purine-nucleoside phosphorylase: pnp4b, pnp5b, pnp5a, pnp6, pnp4a.
  ATP => ADP. ATP + H2O <=> ADP + Orthophosphate (R00086, EC 3.6.1.15, 3.6.1.5, 3.6.1.-). Catalysed by adenosinetriphosphatase: entpd2b (134868806), 134874255; apyrase: entpd3, entpd1; nucleoside-triphosphatase: ntpcr (134858768).
  ATP => AMP. ATP + H2O <=> AMP + Diphosphate (R00087, EC 3.6.1.9). Catalysed by ectonucleotide pyrophosphatase/phosphodiesterase family member 1/3: 134875388, enpp1.
  GTP => GDP. GTP + H2O <=> GDP + Orthophosphate (R00335, EC 3.6.1.5). Catalysed by apyrase: entpd3, entpd1.
  GTP => GMP. GTP + H2O <=> GMP + Diphosphate (R00426, EC 3.6.1.9). Catalysed by ectonucleotide pyrophosphatase/phosphodiesterase family member 1/3: 134875388, enpp1.
  UTP => UDP. UTP + H2O <=> UDP + Orthophosphate (R00159, EC 3.6.1.5). Catalysed by apyrase: entpd3, entpd1.
  UTP => UMP. UTP + H2O <=> UMP + Diphosphate (R00662, EC 3.6.1.9, 3.6.1.-). Catalysed by ectonucleotide pyrophosphatase/phosphodiesterase family member 1/3: 134875388, enpp1; putative bifunctional nucleoside triphosphate pyrophosphatase / methyltransferase: asmtl.
  CTP => CMP. CTP + H2O <=> CMP + Diphosphate (R00515, EC 3.6.1.9, 3.6.1.-). Catalysed by ectonucleotide pyrophosphatase/phosphodiesterase family member 1/3: 134875388, enpp1; putative bifunctional nucleoside triphosphate pyrophosphatase / methyltransferase: asmtl.
  CTP => CDP. CTP + H2O <=> CDP + Orthophosphate (R00569, EC 3.6.1.5). Catalysed by apyrase: entpd3, entpd1.
  XTP => Xanthosine 5'-phosphate. XTP + H2O <=> Xanthosine 5'-phosphate + Diphosphate (R02720, EC 3.6.1.66). Catalysed by XTP/dITP diphosphohydrolase: itpa (134869414).
  dIDP <=> dITP. ATP + dIDP <=> ADP + dITP (R03530, EC 2.7.4.6). Catalysed by nucleoside-diphosphate kinase: nme7, 134871161, nme6, nme4, 134877876, nme3; adenylate/nucleoside-diphosphate kinase: ak9.
  dITP => 2'-Deoxyinosine 5'-phosphate. dITP + H2O <=> 2'-Deoxyinosine 5'-phosphate + Diphosphate (R03531, EC 3.6.1.66). Catalysed by XTP/dITP diphosphohydrolase: itpa.
  2'-Deoxyinosine 5'-phosphate => Deoxyinosine. 2'-Deoxyinosine 5'-phosphate + H2O <=> Deoxyinosine + Orthophosphate (R12958, EC 3.1.3.5, 3.1.3.89). Catalysed by 5'-nucleotidase: nt5c2a, nt5c2b, 134868776, 134871264, nt5c1aa, 134877291, 134877542, 134881742; 5'-deoxynucleotidase: hddc2; 5'-nucleotidase: 134876715, 134881637.
  Deoxyinosine <=> Hypoxanthine. Deoxyinosine + Orthophosphate <=> Hypoxanthine + 2-Deoxy-D-ribose 1-phosphate (R02748, EC 2.4.2.1). Catalysed by purine-nucleoside phosphorylase: pnp4b, pnp5b, pnp5a, pnp6, pnp4a.
  dIDP => 2'-Deoxyinosine 5'-phosphate. dIDP + H2O <=> 2'-Deoxyinosine 5'-phosphate + Orthophosphate (R10235, EC 3.6.1.64). Catalysed by U8 snoRNA-decapping enzyme: zgc:103759 (134880947).
  ITP => IDP. ITP + H2O <=> IDP + Orthophosphate (R00719, EC 3.6.1.5). Catalysed by apyrase: entpd3, entpd1.
  IDP <=> ITP. ATP + IDP <=> ADP + ITP (R00722, EC 2.7.4.6). Catalysed by nucleoside-diphosphate kinase: nme7, 134871161, nme6, nme4, 134877876, nme3; adenylate/nucleoside-diphosphate kinase: ak9.
  IDP => IMP. IDP + H2O <=> IMP + Orthophosphate (R00961, EC 3.6.1.5, 3.6.1.6, 3.6.1.64). Catalysed by apyrase: entpd3, entpd1; ectonucleoside triphosphate diphosphohydrolase 5/6: entpd6, 134877012, entpd5a; soluble calcium-activated nucleotidase 1: cant1b, cant1a; ectonucleoside triphosphate diphosphohydrolase 4: entpd4; U8 snoRNA-decapping enzyme: zgc:103759.
  dAMP <=> dADP. ATP + dAMP <=> ADP + dADP (R01547, EC 2.7.4.3). Catalysed by adenylate kinase: ak5, ak1, ak4, ak8, ak2, 134876972, ak7b; adenylate kinase: ak6; adenylate/nucleoside-diphosphate kinase: ak9.
  dAMP => Deoxyadenosine. dAMP + H2O <=> Deoxyadenosine + Orthophosphate (R02088, EC 3.1.3.5, 3.1.3.89). Catalysed by 5'-nucleotidase: nt5c2a, nt5c2b, 134868776, 134871264, nt5c1aa, 134877291, 134877542, 134881742; 5'-deoxynucleotidase: hddc2; 5'-nucleotidase: 134876715, 134881637.
  Deoxyadenosine => dAMP. ATP + Deoxyadenosine <=> ADP + dAMP (R02089, EC 2.7.1.76). Catalysed by deoxycitidine/deoxyadenosine/deoxyguanosine kinase: dck.
  Deoxyadenosine => Deoxyinosine. Deoxyadenosine + H2O <=> Deoxyinosine + Ammonia (R02556, EC 3.5.4.4). Catalysed by adenosine deaminase: ada; adenosine deaminase CECR1: 134858112, ada2b, 134883552.
  Deoxyadenosine <=> Adenine. Deoxyadenosine + Orthophosphate <=> Adenine + 2-Deoxy-D-ribose 1-phosphate (R02557, EC 2.4.2.1). Catalysed by purine-nucleoside phosphorylase: pnp4b, pnp5b, pnp5a, pnp6, pnp4a.

The pathway described above: Nucleotide metabolism - Eleginops maclovinus (Patagonian blennie)
KEGG pathway emac01232
Class: Pathway map

Modules complete in this genome:
  Adenine ribonucleotide biosynthesis, IMP => ADP,ATP (M00049)
  Guanine ribonucleotide biosynthesis, IMP => GDP,GTP (M00050)
  Pyrimidine ribonucleotide biosynthesis, UMP => UDP/UTP,CDP/CTP (M00052)
  Deoxyribonucleotide biosynthesis, ADP/GDP/CDP/UDP => dATP/dGTP/dCTP/dUTP (M00053)
  Pyrimidine deoxyribonucleotide biosynthesis, UDP => dTTP (M00938)
  Guanine ribonucleotide degradation, GMP => Urate (M00959)
  Adenine ribonucleotide degradation, AMP => Urate (M00958)
